AAA028P02Balanced (celawson87/reverseEcology): Peptidoglycan Biosynthesis|Peptidoglycan Biosynthesis 2
Organism: an organism or community that the file does not name
6 reactions and 4 genes.

reaction | equation | compartment | EC | gene rule | PMID
rxn02286: UDP-N-acetylmuramate:L-alanine ligase (ADP-forming) | L-Alanine + ATP + UDP-MurNAc → H+ + Phosphate + ADP + UDP-N-acetylmuramoyl-L-alanine | cytoplasm | 6.3.2.8 | AAA028P02_AnnotatedGenome.CDS.1483 | -
rxn02008: UDP-N-acetylmuramoyl-L-alanine:D-glutamate ligase(ADP-forming) | ATP + D-Glutamate + UDP-N-acetylmuramoyl-L-alanine → H+ + Phosphate + ADP + UDP-N-acetylmuramoyl-L-alanyl-D-glutamate | cytoplasm | 6.3.2.9 | AAA028P02_AnnotatedGenome.CDS.1180 | -
rxn03904: UDPMurAc(oyl-L-Ala-D-gamma-Glu-L-Lys-D-Ala-D-Ala):undecaprenyl- | Undecaprenylphosphate + UDP-N-acetylmuramoyl-L-alanyl-D-glutamyl-6-carboxy-L-lysyl-D-alanyl- D-alanine ⇌ UMP + Undecaprenyl-diphospho-N-acetylmuramoyl-L-alanyl-D-glutamyl-meso-2-6-diaminopimeloyl-D-alanyl-D-alanine | cytoplasm | 2.7.8.13 | AAA028P02_AnnotatedGenome.CDS.1179 | -
rxn03903: UDPMurAc(oyl-L-Ala-D-gamma-Glu-L-Lys-D-Ala-D-Ala):undecaprenyl- | Undecaprenylphosphate + UDPMurAc(oyl-L-Ala-D-gamma-Glu-L-Lys-D-Ala-D-Ala) ⇌ UMP + MurAc(oyl-L-Ala-D-gamma-Glu-L-Lys-D-Ala-D-Ala)-diphospho- undecaprenol | cytoplasm | 2.7.8.13 | AAA028P02_AnnotatedGenome.CDS.1179 | -
rxn03933: UDP-N-acetylglucosamine-N-acetylmuramyl-(pentapeptide)pyrophosphoryl-undecaprenol N-acetylglucosamine transferase | UDP-N-acetylglucosamine + MurAc(oyl-L-Ala-D-gamma-Glu-L-Lys-D-Ala-D-Ala)-diphospho- undecaprenol ⇌ UDP + Undecaprenyl-diphospho-N-acetylmuramoyl-(N-acetylglucosamine)-L-alanyl-gamma-D-glutamyl-L-lysyl-D-alanyl-D-alanine | cytoplasm | 2.4.1.227 | AAA028P02_AnnotatedGenome.CDS.1482 | -
rxn03408: UDP-N-acetylglucosamine-N-acetylmuramyl-(pentapeptide)pyrophosphoryl-undecaprenol N-acetylglucosamine transferase | UDP-N-acetylglucosamine + Undecaprenyl-diphospho-N-acetylmuramoyl-L-alanyl-D-glutamyl-meso-2-6-diaminopimeloyl-D-alanyl-D-alanine ⇌ Undecaprenyl-diphospho-N-acetylmuramoyl--N-acetylglucosamine-L-ala-D-glu-meso-2-6-diaminopimeloyl-D-ala-D-ala + UDP | cytoplasm | 2.4.1.227 | AAA028P02_AnnotatedGenome.CDS.1482 | -

Genes: AAA028P02_AnnotatedGenome.CDS.1483, AAA028P02_AnnotatedGenome.CDS.1180, AAA028P02_AnnotatedGenome.CDS.1482, AAA028P02_AnnotatedGenome.CDS.1179